Galactose metabolism in Escherichia coli P0304816 13
Subsystem of AGORA2 Escherichia coli P0304816 13, a genome-scale metabolic model of Escherichia coli P0304816 13, version 2.01. It holds 11 reactions and 11 genes.

1. galactonate dehydratase (GALCTND), EC 4.2.1.6
   D-Galactonate → 2-Dehydro-3-deoxy-D-galactonate + H2O  (cytosol)
   Genes: ECP030481613_RS05585
   MetaNetX MNXR2500

2. 2-dehydro-3-deoxygalactonokinase (DDGALK), EC 2.7.1.58
   2-Dehydro-3-deoxy-D-galactonate + ATP → 2-Dehydro-3-deoxy-D-galactonate 6-phosphate + ADP + H+  (cytosol)
   Genes: ECP030481613_RS05575
   MetaNetX MNXR33792

3. 2-dehydro-3-deoxy-6-phosphogalactonate aldolase (DDPGALA), EC 4.1.2.21
   2-Dehydro-3-deoxy-D-galactonate 6-phosphate ⇌ Glyceraldehyde 3-phosphate + Pyruvate  (cytosol)
   Genes: ECP030481613_RS05580
   MetaNetX MNXR55208

4. Tagatose-bisphosphate aldolase (TGBPA), EC 4.1.2.40
   D-Tagatose 1,6-biphosphate ⇌ Dihydroxyacetone phosphate + Glyceraldehyde 3-phosphate  (cytosol)
   Genes: ECP030481613_RS08205
   MetaNetX MNXR51075

5. Galactitol-1-phosphate dehydrogenase (GLTPD), EC 1.1.1.251
   Galactitol 1-phosphate + NAD+ ⇌ H+ + NADH + D-Tagatose 6-phosphate  (cytosol)
   Genes: ECP030481613_RS13510
   MetaNetX MNXR2713

6. b-galactosidase (LACZ), EC 3.2.1.23
   H2O + Lactose → D-Galactose + D-glucose  (cytosol)
   Genes: ECP030481613_RS22365
   MetaNetX MNXR93705

7. Galactokinase (GALK), EC 2.7.1.6
   ATP + D-Galactose → ADP + D-galactopyranose 1-phosphate + H+  (cytosol)
   Genes: ECP030481613_RS20125
   MetaNetX MNXR32659

8. Galactose-1-Phosphate Uridylyltransferase (GALT), EC 2.7.7.10, 2.7.7.64
   D-galactopyranose 1-phosphate + H+ + UTP ⇌ Diphosphate + UDP-D-galactose(2-)  (cytosol)
   Genes: ECP030481613_RS20120
   Rhea 14212; KEGG R00502; MetaNetX MNXR100014

9. UDPglucose 4-Epimerase (UDPG4E), EC 5.1.3.2
   UDPglucose ⇌ UDP-D-galactose(2-)  (cytosol)
   Genes: ECP030481613_RS20115
   KEGG R00291; MetaNetX MNXR105057

10. UDPglucose-Hexose-1-Phosphate Uridylyltransferase (UGLT), EC 2.7.7.12
   D-galactopyranose 1-phosphate + UDPglucose ⇌ D-Glucose 1-phosphate + UDP-D-galactose(2-)  (cytosol)
   KEGG R00955; MetaNetX MNXR105090

11. UTP-Glucose-1-Phosphate Uridylyltransferase (GALU), EC 2.7.7.9
   D-Glucose 1-phosphate + H+ + UTP ⇌ Diphosphate + UDPglucose  (cytosol)
   Genes: ECP030481613_RS17605 or ECP030481613_RS13725
   MetaNetX MNXR69105

Genes: ECP030481613_RS05575, ECP030481613_RS05580, ECP030481613_RS05585, ECP030481613_RS20125, ECP030481613_RS20120, ECP030481613_RS17605, ECP030481613_RS13725, ECP030481613_RS13510, ECP030481613_RS22365, ECP030481613_RS08205, ECP030481613_RS20115